One subsystem of AGORA2 Comamonas aquatica CJG, a genome-scale metabolic model of Comamonas aquatica CJG, version 2.01: 126 reactions and 30 genes.

1. 2-methylpropionyl-ACPmalonyl-[acyl-carrier-protein] C-acyltransferase (decarboxylating), EC 2.3.1.41
   2-methylpropionyl-ACP,isobutyryl-ACP + H+ + Malonyl-[acyl-carrier protein] -> 4-methyl-3-oxo-pentanoyl-ACP + acyl carrier protein + CO2  (cytosol)
   Genes: MA05_RS15110 and (MA05_RS15130 or MA05_RS04070)

2. 4-methyl-3-oxo-pentanoyl-ACPNADP+ oxidoreductase, EC 1.1.1.100
   4-methyl-3-oxo-pentanoyl-ACP + H+ + NADPH <-> 4-methyl-3-hydroxy-pentanoyl-ACP + NADP+  (cytosol)
   Genes: MA05_RS15750 or MA05_RS15120 or MA05_RS10465 or MA05_RS09260 or MA05_RS00180 or MA05_RS01195

3. 3-methylbutanoyl-ACPmalonyl-[acyl-carrier-protein] C-acyltransferase (decarboxylating), EC 2.3.1.41
   3-methylbutanoyl-ACP,isovaleryl-ACP + H+ + Malonyl-[acyl-carrier protein] -> 5-methyl-3-oxo-hexanoyl-ACP + acyl carrier protein + CO2  (cytosol)
   Genes: MA05_RS15110 and (MA05_RS04070 or MA05_RS15130)

4. 5-methyl-3-oxo-hexanoyl-ACPNADP+ oxidoreductase, EC 1.1.1.100
   5-methyl-3-oxo-hexanoyl-ACP + H+ + NADPH <-> 5-methyl-3-hydroxy-hexanoyl-ACP + NADP+  (cytosol)
   Genes: MA05_RS15750 or MA05_RS10465 or MA05_RS15120 or MA05_RS09260 or MA05_RS00180 or MA05_RS01195

5. 5-methyl-3-hydroxy-hexanoyl-ACP hydro-lyase, EC 4.2.1.59
   5-methyl-3-hydroxy-hexanoyl-ACP -> 5-methyl-trans-hex-2-enoyl-ACP + H2O  (cytosol)

6. 5-methyl-trans-hex-2-enoyl-ACPNAD+ oxidoreductase (A-specific), EC 1.3.1.9
   5-methyl-trans-hex-2-enoyl-ACP + H+ + NADH -> 5-methyl-hexanoyl-ACP + NAD+  (cytosol)
   Genes: MA05_RS03600 or MA05_RS11840

7. 5-methyl-hexanoyl-ACPmalonyl-[acyl-carrier-protein] C-acyltransferase (decarboxylating), EC 2.3.1.41
   5-methyl-hexanoyl-ACP + H+ + Malonyl-[acyl-carrier protein] -> 7-methyl-3-oxo-octanoyl-ACP + acyl carrier protein + CO2  (cytosol)
   Genes: MA05_RS15110 and (MA05_RS15130 or MA05_RS04070)

8. 7-methyl-3-oxo-octanoyl-ACPNADP+ oxidoreductase, EC 1.1.1.100
   7-methyl-3-oxo-octanoyl-ACP + H+ + NADPH <-> 7-methyl-3-hydroxy-octanoyl-ACP + NADP+  (cytosol)
   Genes: MA05_RS01195 or MA05_RS00180 or MA05_RS09260 or MA05_RS10465 or MA05_RS15750 or MA05_RS15120

9. 7-methyl-3-hydroxy-octanoyl-ACP hydro-lyase, EC 4.2.1.59
   7-methyl-3-hydroxy-octanoyl-ACP -> 7-methyl-trans-oct-2-enoyl-ACP + H2O  (cytosol)

10. 7-methyl-trans-oct-2-enoyl-ACPNAD+ oxidoreductase (A-specific), EC 1.3.1.9
   7-methyl-trans-oct-2-enoyl-ACP + H+ + NADH -> 7-methyl-octanoyl-ACP + NAD+  (cytosol)
   Genes: MA05_RS03600 or MA05_RS11840

11. 7-methyl-octanoyl-ACPmalonyl-[acyl-carrier-protein] C-acyltransferase (decarboxylating), EC 2.3.1.41
   7-methyl-octanoyl-ACP + H+ + Malonyl-[acyl-carrier protein] -> 9-methyl-3-oxo-decanoyl-ACP + acyl carrier protein + CO2  (cytosol)
   Genes: MA05_RS15110 and (MA05_RS04070 or MA05_RS15130)

12. 9-methyl-3-oxo-decanoyl-ACPNADP+ oxidoreductase, EC 1.1.1.100
   9-methyl-3-oxo-decanoyl-ACP + H+ + NADPH <-> 9-methyl-3-hydroxy-decanoyl-ACP + NADP+  (cytosol)
   Genes: MA05_RS01195 or MA05_RS00180 or MA05_RS09260 or MA05_RS15120 or MA05_RS15750 or MA05_RS10465

13. 9-methyl-3-hydroxy-decanoyl-ACP hydro-lyase, EC 4.2.1.59
   9-methyl-3-hydroxy-decanoyl-ACP -> 9-methyl-trans-dec-2-enoyl-ACP + H2O  (cytosol)

14. 9-methyl-trans-dec-2-enoyl-ACPNAD+ oxidoreductase (A-specific), EC 1.3.1.9
   9-methyl-trans-dec-2-enoyl-ACP + H+ + NADH -> 9-methyl-decanoyl-ACP + NAD+  (cytosol)
   Genes: MA05_RS11840 or MA05_RS03600

15. 9-methyl-decanoyl-ACPmalonyl-[acyl-carrier-protein] C-acyltransferase (decarboxylating), EC 2.3.1.41
   9-methyl-decanoyl-ACP + H+ + Malonyl-[acyl-carrier protein] -> 11-methyl-3-oxo-dodecanoyl-ACP + acyl carrier protein + CO2  (cytosol)
   Genes: MA05_RS15110 and (MA05_RS04070 or MA05_RS15130)

16. 11-methyl-3-oxo-dodecanoyl-ACPNADP+ oxidoreductase, EC 1.1.1.100
   11-methyl-3-oxo-dodecanoyl-ACP + H+ + NADPH <-> 11-methyl-3-hydroxy-dodecanoyl-ACP + NADP+  (cytosol)
   Genes: MA05_RS01195 or MA05_RS00180 or MA05_RS09260 or MA05_RS15120 or MA05_RS15750 or MA05_RS10465

17. 11-methyl-3-hydroxy-dodecanoyl-ACP hydro-lyase, EC 4.2.1.59
   11-methyl-3-hydroxy-dodecanoyl-ACP -> 11-methyl-trans-dodec-2-enoyl-ACP + H2O  (cytosol)

18. 11-methyl-trans-dodec-2-enoyl-ACPNAD+ oxidoreductase (A-specific), EC 1.3.1.9
   11-methyl-trans-dodec-2-enoyl-ACP + H+ + NADH -> 11-methyl-dodecanoyl-ACP + NAD+  (cytosol)
   Genes: MA05_RS11840 or MA05_RS03600

19. 11-methyl-dodecanoyl-ACPmalonyl-[acyl-carrier-protein] C-acyltransferase (decarboxylating), EC 2.3.1.41
   11-methyl-dodecanoyl-ACP + H+ + Malonyl-[acyl-carrier protein] -> 13-methyl-3-oxo-tetra-decanoyl-ACP + acyl carrier protein + CO2  (cytosol)
   Genes: MA05_RS15110 and (MA05_RS15130 or MA05_RS04070)

20. 13-methyl-3-oxo-tetra-decanoyl-ACPNADP+ oxidoreductase, EC 1.1.1.100
   13-methyl-3-oxo-tetra-decanoyl-ACP + H+ + NADPH <-> 13-methyl-3-hydroxy-tetra-decanoyl-ACP + NADP+  (cytosol)
   Genes: MA05_RS10465 or MA05_RS15750 or MA05_RS15120 or MA05_RS09260 or MA05_RS00180 or MA05_RS01195

21. 13-methyl-3-hydroxy-tetra-decanoyl-ACP hydro-lyase, EC 4.2.1.59
   13-methyl-3-hydroxy-tetra-decanoyl-ACP -> 13-methyl-trans-tetra-dec-2-enoyl-ACP + H2O  (cytosol)

22. 13-methyl-trans-tetra-dec-2-enoyl-ACPNAD+ oxidoreductase (A-specific), EC 1.3.1.9
   13-methyl-trans-tetra-dec-2-enoyl-ACP + H+ + NADH -> 13-methyl-tetra-decanoyl-ACP + NAD+  (cytosol)
   Genes: MA05_RS03600 or MA05_RS11840

23. 13-methyl-tetra-decanoyl-ACPmalonyl-[acyl-carrier-protein] C-acyltransferase (decarboxylating), EC 2.3.1.41
   13-methyl-tetra-decanoyl-ACP + H+ + Malonyl-[acyl-carrier protein] -> 15-methyl-3-oxo-hexa-decanoyl-ACP + acyl carrier protein + CO2  (cytosol)
   Genes: MA05_RS15110 and (MA05_RS04070 or MA05_RS15130)

24. 15-methyl-3-oxo-hexa-decanoyl-ACPNADP+ oxidoreductase, EC 1.1.1.100
   15-methyl-3-oxo-hexa-decanoyl-ACP + H+ + NADPH <-> 15-methyl-3-hydroxy-hexa-decanoyl-ACP + NADP+  (cytosol)
   Genes: MA05_RS09260 or MA05_RS15750 or MA05_RS15120 or MA05_RS10465 or MA05_RS01195 or MA05_RS00180

25. 15-methyl-3-hydroxy-hexa-decanoyl-ACP hydro-lyase, EC 4.2.1.59
   15-methyl-3-hydroxy-hexa-decanoyl-ACP -> 15-methyl-trans-hexa-dec-2-enoyl-ACP + H2O  (cytosol)

26. 15-methyl-trans-hexa-dec-2-enoyl-ACPNAD+ oxidoreductase (A-specific), EC 1.3.1.9
   15-methyl-trans-hexa-dec-2-enoyl-ACP + H+ + NADH -> 15-methyl-hexa-decanoyl-ACP + NAD+  (cytosol)
   Genes: MA05_RS11840 or MA05_RS03600

27. 4-methyl-3-oxo-hexanoyl-ACPmalonyl-[acyl-carrier-protein] C-acyltransferase (decarboxylating), EC 2.3.1.41
   2-methylbutanoyl-ACP,2-methylbutyryl-ACP + H+ + Malonyl-[acyl-carrier protein] -> 4-methyl-3-oxo-hexanoyl-ACP + acyl carrier protein + CO2  (cytosol)
   Genes: (MA05_RS15130 or MA05_RS04070) and MA05_RS15110

28. 4-methyl-3-oxo-hexanoyl-ACPNADP+ oxidoreductase, EC 1.1.1.100
   4-methyl-3-oxo-hexanoyl-ACP + H+ + NADPH <-> 4-methyl-3-hydroxy-hexanoyl-ACP + NADP+  (cytosol)
   Genes: MA05_RS09260 or MA05_RS15120 or MA05_RS15750 or MA05_RS10465 or MA05_RS01195 or MA05_RS00180

29. 4-methyl-3-hydroxy-hexanoyl-ACP hydro-lyase, EC 4.2.1.59
   4-methyl-3-hydroxy-hexanoyl-ACP -> 4-methyl-trans-hex-2-enoyl-ACP + H2O  (cytosol)

30. 4-methyl-trans-hex-2-enoyl-ACPNAD+ oxidoreductase (A-specific), EC 1.3.1.9
   4-methyl-trans-hex-2-enoyl-ACP + H+ + NADH -> 4-methyl-hexanoyl-ACP + NAD+  (cytosol)
   Genes: MA05_RS03600 or MA05_RS11840

31. 4-methyl-hexanoyl-ACPmalonyl-[acyl-carrier-protein] C-acyltransferase (decarboxylating), EC 2.3.1.41
   4-methyl-hexanoyl-ACP + H+ + Malonyl-[acyl-carrier protein] -> 6-methyl-3-oxo-octanoyl-ACP + acyl carrier protein + CO2  (cytosol)
   Genes: MA05_RS15110 and (MA05_RS04070 or MA05_RS15130)

32. 6-methyl-3-oxo-octanoyl-ACPNADP+ oxidoreductase, EC 1.1.1.100
   6-methyl-3-oxo-octanoyl-ACP + H+ + NADPH <-> 6-methyl-3-hydroxy-octanoyl-ACP + NADP+  (cytosol)
   Genes: MA05_RS15750 or MA05_RS10465 or MA05_RS15120 or MA05_RS09260 or MA05_RS00180 or MA05_RS01195

33. 6-methyl-3-hydroxy-octanoyl-ACP hydro-lyase, EC 4.2.1.59
   6-methyl-3-hydroxy-octanoyl-ACP -> 6-methyl-trans-oct-2-enoyl-ACP + H2O  (cytosol)

34. 6-methyl-trans-oct-2-enoyl-ACPNAD+ oxidoreductase (A-specific), EC 1.3.1.9
   6-methyl-trans-oct-2-enoyl-ACP + H+ + NADH -> 6-methyl-octanoyl-ACP + NAD+  (cytosol)
   Genes: MA05_RS11840 or MA05_RS03600

35. 6-methyl-octanoyl-ACPmalonyl-[acyl-carrier-protein] C-acyltransferase (decarboxylating), EC 2.3.1.41
   6-methyl-octanoyl-ACP + H+ + Malonyl-[acyl-carrier protein] -> 8-methyl-3-oxo-decanoyl-ACP + acyl carrier protein + CO2  (cytosol)
   Genes: MA05_RS15110 and (MA05_RS15130 or MA05_RS04070)

36. 8-methyl-3-oxo-decanoyl-ACPNADP+ oxidoreductase, EC 1.1.1.100
   8-methyl-3-oxo-decanoyl-ACP + H+ + NADPH <-> 8-methyl-3-hydroxy-decanoyl-ACP + NADP+  (cytosol)
   Genes: MA05_RS01195 or MA05_RS00180 or MA05_RS09260 or MA05_RS10465 or MA05_RS15750 or MA05_RS15120

37. 8-methyl-3-hydroxy-decanoyl-ACP hydro-lyase, EC 4.2.1.59
   8-methyl-3-hydroxy-decanoyl-ACP -> 8-methyl-trans-dec-2-enoyl-ACP + H2O  (cytosol)

38. 8-methyl-trans-dec-2-enoyl-ACPNAD+ oxidoreductase (A-specific), EC 1.3.1.9
   8-methyl-trans-dec-2-enoyl-ACP + H+ + NADH -> 8-methyl-decanoyl-ACP + NAD+  (cytosol)
   Genes: MA05_RS03600 or MA05_RS11840

39. 8-methyl-decanoyl-ACPmalonyl-[acyl-carrier-protein] C-acyltransferase (decarboxylating), EC 2.3.1.41
   8-methyl-decanoyl-ACP + H+ + Malonyl-[acyl-carrier protein] -> 10-methyl-3-oxo-dodecanoyl-ACP + acyl carrier protein + CO2  (cytosol)
   Genes: MA05_RS15110 and (MA05_RS15130 or MA05_RS04070)

40. 10-methyl-3-oxo-dodecanoyl-ACPNADP+ oxidoreductase, EC 1.1.1.100
   10-methyl-3-oxo-dodecanoyl-ACP + H+ + NADPH <-> 10-methyl-3-hydroxy-dodecanoyl-ACP + NADP+  (cytosol)
   Genes: MA05_RS09260 or MA05_RS15120 or MA05_RS15750 or MA05_RS10465 or MA05_RS01195 or MA05_RS00180

41. 10-methyl-3-hydroxy-dodecanoyl-ACP hydro-lyase, EC 4.2.1.59
   10-methyl-3-hydroxy-dodecanoyl-ACP -> 10-methyl-trans-dodec-2-enoyl-ACP + H2O  (cytosol)

42. 10-methyl-trans-dodec-2-enoyl-ACPNAD+ oxidoreductase (A-specific), EC 1.3.1.9
   10-methyl-trans-dodec-2-enoyl-ACP + H+ + NADH -> 10-methyl-dodecanoyl-ACP + NAD+  (cytosol)
   Genes: MA05_RS03600 or MA05_RS11840

43. 10-methyl-dodecanoyl-ACPmalonyl-[acyl-carrier-protein] C-acyltransferase (decarboxylating), EC 2.3.1.41
   10-methyl-dodecanoyl-ACP + H+ + Malonyl-[acyl-carrier protein] -> 12-methyl-3-oxo-tetra-decanoyl-ACP + acyl carrier protein + CO2  (cytosol)
   Genes: MA05_RS15110 and (MA05_RS15130 or MA05_RS04070)

44. 12-methyl-3-oxo-tetra-decanoyl-ACPNADP+ oxidoreductase, EC 1.1.1.100
   12-methyl-3-oxo-tetra-decanoyl-ACP + H+ + NADPH <-> 12-methyl-3-hydroxy-tetra-decanoyl-ACP + NADP+  (cytosol)
   Genes: MA05_RS15750 or MA05_RS10465 or MA05_RS15120 or MA05_RS09260 or MA05_RS00180 or MA05_RS01195

45. 12-methyl-3-hydroxy-tetra-decanoyl-ACP hydro-lyase, EC 4.2.1.59
   12-methyl-3-hydroxy-tetra-decanoyl-ACP -> 12-methyl-trans-tetra-dec-2-enoyl-ACP + H2O  (cytosol)

46. 12-methyl-trans-tetra-dec-2-enoyl-ACPNAD+ oxidoreductase (A-specific), EC 1.3.1.9
   12-methyl-trans-tetra-dec-2-enoyl-ACP + H+ + NADH -> 12-methyl-tetra-decanoyl-ACP + NAD+  (cytosol)
   Genes: MA05_RS11840 or MA05_RS03600

47. 12-methyl-tetra-decanoyl-ACPmalonyl-[acyl-carrier-protein] C-acyltransferase (decarboxylating), EC 2.3.1.41
   12-methyl-tetra-decanoyl-ACP + H+ + Malonyl-[acyl-carrier protein] -> 14-methyl-3-oxo-hexa-decanoyl-ACP + acyl carrier protein + CO2  (cytosol)
   Genes: (MA05_RS15130 or MA05_RS04070) and MA05_RS15110

48. 14-methyl-3-oxo-hexa-decanoyl-ACPNADP+ oxidoreductase, EC 1.1.1.100
   14-methyl-3-oxo-hexa-decanoyl-ACP + H+ + NADPH <-> 14-methyl-3-hydroxy-hexa-decanoyl-ACP + NADP+  (cytosol)
   Genes: MA05_RS09260 or MA05_RS15750 or MA05_RS10465 or MA05_RS15120 or MA05_RS01195 or MA05_RS00180

49. 14-methyl-3-hydroxy-hexa-decanoyl-ACP hydro-lyase, EC 4.2.1.59
   14-methyl-3-hydroxy-hexa-decanoyl-ACP -> 14-methyl-trans-hexa-dec-2-enoyl-ACP + H2O  (cytosol)

50. 14-methyl-trans-hexa-dec-2-enoyl-ACPNAD+ oxidoreductase (A-specific), EC 1.3.1.9
   14-methyl-trans-hexa-dec-2-enoyl-ACP + H+ + NADH -> 14-methyl-hexa-decanoyl-ACP + NAD+  (cytosol)
   Genes: MA05_RS03600 or MA05_RS11840

51. 10-methyl-trans-undec-2-enoyl-ACPNAD+ oxidoreductase (A-specific), EC 1.3.1.9
   10-methyl-trans-undec-2-enoyl-ACP + H+ + NADH -> 10-methyl-undecanoyl-ACP + NAD+  (cytosol)
   Genes: MA05_RS03600 or MA05_RS11840

52. 10-methyl-undecanoyl-ACPmalonyl-[acyl-carrier-protein] C-acyltransferase (decarboxylating), EC 2.3.1.41
   10-methyl-undecanoyl-ACP + H+ + Malonyl-[acyl-carrier protein] -> 12-methyl-3-oxo-tridecanoyl-ACP + acyl carrier protein + CO2  (cytosol)
   Genes: (MA05_RS04070 or MA05_RS15130) and MA05_RS15110

53. 12-methyl-3-oxo-tridecanoyl-ACPNADP+ oxidoreductase, EC 1.1.1.100
   12-methyl-3-oxo-tridecanoyl-ACP + H+ + NADPH <-> 12-methyl-3-hydroxy-tridecanoyl-ACP + NADP+  (cytosol)
   Genes: MA05_RS15750 or MA05_RS15120 or MA05_RS10465 or MA05_RS09260 or MA05_RS00180 or MA05_RS01195

54. 12-methyl-trans-tridec-2-enoyl-ACPNAD+ oxidoreductase (A-specific), EC 1.3.1.9
   12-methyl-trans-tridec-2-enoyl-ACP + H+ + NADH -> 12-methyl-tridecanoyl-ACP + NAD+  (cytosol)
   Genes: MA05_RS11840 or MA05_RS03600

55. 12-methyl-tridecanoyl-ACPmalonyl-[acyl-carrier-protein] C-acyltransferase (decarboxylating), EC 2.3.1.41
   12-methyl-tridecanoyl-ACP + H+ + Malonyl-[acyl-carrier protein] -> 14-methyl-3-oxo-pentadecanoyl-ACP + acyl carrier protein + CO2  (cytosol)
   Genes: (MA05_RS15130 or MA05_RS04070) and MA05_RS15110

56. 14-methyl-3-oxo-pentadecanoyl-ACPNADP+ oxidoreductase, EC 1.1.1.100
   14-methyl-3-oxo-pentadecanoyl-ACP + H+ + NADPH <-> 14-methyl-3-hydroxy-pentadecanoyl-ACP + NADP+  (cytosol)
   Genes: MA05_RS09260 or MA05_RS10465 or MA05_RS15750 or MA05_RS15120 or MA05_RS01195 or MA05_RS00180

57. 14-methyl-trans-pentadec-2-enoyl-ACPNAD+ oxidoreductase (A-specific), EC 1.3.1.9
   14-methyl-trans-pentadec-2-enoyl-ACP + H+ + NADH -> 14-methyl-pentadecanoyl-ACP + NAD+  (cytosol)
   Genes: MA05_RS11840 or MA05_RS03600

58. 4-methyl-trans-pent-2-enoyl-ACPNAD+ oxidoreductase (A-specific), EC 1.3.1.9
   4-methyl-trans-pent-2-enoyl-ACP + H+ + NADH -> 4-methyl-pentanoyl-ACP + NAD+  (cytosol)
   Genes: MA05_RS11840 or MA05_RS03600

59. 4-methyl-pentanoyl-ACPmalonyl-[acyl-carrier-protein] C-acyltransferase (decarboxylating), EC 2.3.1.41
   4-methyl-pentanoyl-ACP + H+ + Malonyl-[acyl-carrier protein] -> 6-methyl-3-oxo-heptanoyl-ACP + acyl carrier protein + CO2  (cytosol)
   Genes: MA05_RS15110 and (MA05_RS04070 or MA05_RS15130)

60. 6-methyl-3-oxo-heptanoyl-ACPNADP+ oxidoreductase, EC 1.1.1.100
   6-methyl-3-oxo-heptanoyl-ACP + H+ + NADPH <-> 6-methyl-3-hydroxy-heptanoyl-ACP + NADP+  (cytosol)
   Genes: MA05_RS00180 or MA05_RS01195 or MA05_RS15750 or MA05_RS10465 or MA05_RS15120 or MA05_RS09260

61. 6-methyl-trans-hept-2-enoyl-ACPNAD+ oxidoreductase (A-specific), EC 1.3.1.9
   6-methyl-trans-hept-2-enoyl-ACP + H+ + NADH -> 6-methyl-heptanoyl-ACP + NAD+  (cytosol)
   Genes: MA05_RS03600 or MA05_RS11840

62. 6-methyl-heptanoyl-ACPmalonyl-[acyl-carrier-protein] C-acyltransferase (decarboxylating), EC 2.3.1.41
   6-methyl-heptanoyl-ACP + H+ + Malonyl-[acyl-carrier protein] -> 8-methyl-3-oxo-nonanoyl-ACP + acyl carrier protein + CO2  (cytosol)
   Genes: (MA05_RS04070 or MA05_RS15130) and MA05_RS15110

63. 8-methyl-3-oxo-nonanoyl-ACPNADP+ oxidoreductase, EC 1.1.1.100
   8-methyl-3-oxo-nonanoyl-ACP + H+ + NADPH <-> 8-methyl-3-hydroxy-nonanoyl-ACP + NADP+  (cytosol)
   Genes: MA05_RS10465 or MA05_RS15750 or MA05_RS15120 or MA05_RS09260 or MA05_RS00180 or MA05_RS01195

64. 8-methyl-trans-non-2-enoyl-ACPNAD+ oxidoreductase (A-specific), EC 1.3.1.9
   8-methyl-trans-non-2-enoyl-ACP + H+ + NADH -> 8-methyl-nonanoyl-ACP + NAD+  (cytosol)
   Genes: MA05_RS11840 or MA05_RS03600

65. 8-methyl-nonanoyl-ACPmalonyl-[acyl-carrier-protein] C-acyltransferase (decarboxylating), EC 2.3.1.41
   8-methyl-nonanoyl-ACP + H+ + Malonyl-[acyl-carrier protein] -> 10-methyl-3-oxo-undecanoyl-ACP + acyl carrier protein + CO2  (cytosol)
   Genes: (MA05_RS04070 or MA05_RS15130) and MA05_RS15110

66. 10-methyl-3-oxo-undecanoyl-ACPNADP+ oxidoreductase, EC 1.1.1.100
   10-methyl-3-oxo-undecanoyl-ACP + H+ + NADPH <-> 10-methyl-3-hydroxy-undecanoyl-ACP + NADP+  (cytosol)
   Genes: MA05_RS09260 or MA05_RS15750 or MA05_RS15120 or MA05_RS10465 or MA05_RS01195 or MA05_RS00180

67. 3-hydroxyacyl-CoA dehydratase (3-hydroxyisobutyryl-CoA), EC 4.2.1.17
   2-Methylprop-2-enoyl-CoA + H2O -> (S)-3-Hydroxyisobutyryl-CoA  (cytosol)
   Genes: MA05_RS11750 or MA05_RS05050 or MA05_RS05165 or MA05_RS05030 or MA05_RS13410 or MA05_RS07975 or MA05_RS12190 or MA05_RS09910 or MA05_RS05315 or MA05_RS05185

68. 2-Methylprop-2-enoyl-CoA (2-Methylbut-2-enoyl-CoA), EC 4.2.1.17
   2-methylcrotonoyl-CoA(4-) + H2O <-> (2S,3S)-3-hydroxy-2-methylbutanoyl-CoA(4-)  (cytosol)
   Genes: MA05_RS05165 or MA05_RS05050 or MA05_RS11750 or MA05_RS05185 or MA05_RS05315 or MA05_RS09910 or MA05_RS12190 or MA05_RS07975 or MA05_RS13410 or MA05_RS05030

69. 3-hydroxyacyl-CoA dehydrogenase (2-Methylacetoacetyl-CoA), EC 1.1.1.35
   (2S,3S)-3-hydroxy-2-methylbutanoyl-CoA(4-) + NAD+ <-> 2-methylacetoacetyl-CoA(4-) + H+ + NADH  (cytosol)
   Genes: (MA05_RS08765 or MA05_RS12190 or MA05_RS09120 or MA05_RS05165 or MA05_RS05030) and unknown gene

70. Fatty-Acid- Coenzyme A Ligase (Tetradecanoate), EC 6.2.1.3
   ATP + CoA + tetradecanoate (n-C14:0) -> AMP + Diphosphate + Tetradecanoyl-CoA (n-C14:0CoA)  (cytosol)
   Genes: MA05_RS11935 or MA05_RS00165 or MA05_RS02220 or MA05_RS17465 or MA05_RS03510 or MA05_RS04430

71. C160 Fatty Acid Activation, EC 6.2.1.3
   ATP + CoA + Hexadecanoate (n-C16:0) -> AMP + Palmitoyl-CoA (n-C16:0CoA) + Diphosphate  (cytosol)
   Genes: MA05_RS03510 or MA05_RS17465 or MA05_RS04430 or MA05_RS11935 or MA05_RS02220 or MA05_RS00165

72. Fatty-Acid- Coenzyme A Ligase (Hexadecenoate)
   ATP + CoA + Hexadecenoate (n-C16:1) <-> AMP + Hexadecenoyl-CoA (n-C16:1CoA) + Diphosphate  (cytosol)
   Genes: MA05_RS04430 or MA05_RS17465 or MA05_RS03510 or MA05_RS00165 or MA05_RS02220 or MA05_RS11935

73. C180 Fatty Acid Activation, EC 6.2.1.3
   ATP + CoA + octadecanoate (n-C18:0) -> AMP + Diphosphate + Stearoyl-CoA (n-C18:0CoA)  (cytosol)
   Genes: MA05_RS04430 or MA05_RS03510 or MA05_RS17465 or MA05_RS00165 or MA05_RS02220 or MA05_RS11935

74. C181 Fatty Acid Activation, EC 6.2.1.3
   ATP + CoA + octadecenoate (n-C18:1) -> AMP + Octadecenoyl-CoA (n-C18:1CoA) + Diphosphate  (cytosol)
   Genes: MA05_RS00165 or MA05_RS02220 or MA05_RS11935 or MA05_RS04430 or MA05_RS03510 or MA05_RS17465

75. fatty-acid--CoA ligase (ANTEISO15), EC 6.2.1.3
   ATP + CoA + Fatty acid (Anteiso-C15:0) <-> fa4coa,Anteiso-C15:0 CoA Anteisopentadecanoyl-CoA + AMP + Diphosphate  (cytosol)
   Genes: MA05_RS03510 or MA05_RS17465 or MA05_RS04430 or MA05_RS11935 or MA05_RS00165 or MA05_RS02220

76. fatty-acid--CoA ligase (ANTEISO17), EC 6.2.1.3
   ATP + CoA + Fatty acid (Anteiso-C17:0) <-> fa12coa,Anteiso-C17:0 CoA Anteisoheptadecanoyl-CoA + AMP + Diphosphate  (cytosol)
   Genes: MA05_RS02220 or MA05_RS00165 or MA05_RS11935 or MA05_RS04430 or MA05_RS03510 or MA05_RS17465

77. fatty-acid--CoA ligase (ISO14), EC 6.2.1.3
   ATP + CoA + Fatty acid (Iso-C14:0) <-> AMP + fa1coa,Iso-C14:0 CoA Isotetradecanoyl-CoA + Diphosphate  (cytosol)
   Genes: MA05_RS17465 or MA05_RS03510 or MA05_RS04430 or MA05_RS11935 or MA05_RS02220 or MA05_RS00165

78. fatty-acid--CoA ligase (ISO15), EC 6.2.1.3
   ATP + CoA + Fatty acid (Iso-C15:0) <-> AMP + fa3coa,Iso-C15:0 CoA Isopentadecanoyl-CoA + Diphosphate  (cytosol)
   Genes: MA05_RS00165 or MA05_RS02220 or MA05_RS11935 or MA05_RS04430 or MA05_RS03510 or MA05_RS17465

79. fatty-acid--CoA ligase (ISO16), EC 6.2.1.3
   ATP + CoA + Fatty acid (iso-C16:0) <-> AMP + fa6coa,Iso-C16:0 CoA Isohexadecanoyl-CoA + Diphosphate  (cytosol)
   Genes: MA05_RS03510 or MA05_RS17465 or MA05_RS04430 or MA05_RS11935 or MA05_RS00165 or MA05_RS02220

80. fatty-acid--CoA ligase (ISO17), EC 6.2.1.3
   ATP + CoA + Fatty acid (Iso-C17:0) <-> AMP + fa11coa, Iso-C17:0 CoA Isoheptadecanoyl-CoA + Diphosphate  (cytosol)
   Genes: MA05_RS04430 or MA05_RS03510 or MA05_RS17465 or MA05_RS02220 or MA05_RS00165 or MA05_RS11935

81. 3-hydroxyacyl-CoA dehydrogenase (acetoacetyl-CoA), EC 1.1.1.35
   Acetoacetyl-CoA + H+ + NADH <-> (S)-3-hydroxybutanoyl-CoA(4-) + NAD+  (cytosol)
   Genes: unknown gene and (MA05_RS12190 or MA05_RS08765 or MA05_RS05030 or MA05_RS05165 or MA05_RS09120)

82. 3-hydroxyacyl-CoA dehydratase (3-hydroxybutanoyl-CoA), EC 4.2.1.17
   (S)-3-hydroxybutanoyl-CoA(4-) <-> crotonoyl-CoA(4-) + H2O  (cytosol)
   Genes: MA05_RS05030 or MA05_RS13410 or MA05_RS12190 or MA05_RS09910 or MA05_RS05315 or MA05_RS05185 or MA05_RS07975 or MA05_RS11750 or MA05_RS05050 or MA05_RS05165

83. 3-hydroxyacyl-CoA dehydrogenase (3-oxohexanoyl-CoA), EC 1.1.1.35
   3-Oxohexanoyl-CoA + H+ + NADH <-> (S)-3-Hydroxyhexanoyl-CoA + NAD+  (cytosol)
   Genes: (MA05_RS09120 or MA05_RS05165 or MA05_RS05030 or MA05_RS08765 or MA05_RS12190) and unknown gene

84. 3-hydroxyacyl-CoA dehydrogenase (3-oxooctanoyl-CoA), EC 1.1.1.35
   3-Oxooctanoyl-CoA + H+ + NADH <-> (S)-3-Hydroxyoctanoyl-CoA + NAD+  (cytosol)
   Genes: unknown gene and (MA05_RS05030 or MA05_RS09120 or MA05_RS05165 or MA05_RS12190 or MA05_RS08765)

85. 3-hydroxyacyl-CoA dehydratase (3-hydroxyoctanoyl-CoA), EC 4.2.1.17
   (S)-3-Hydroxyoctanoyl-CoA <-> H2O + trans-Oct-2-enoyl-CoA  (cytosol)
   Genes: MA05_RS11750 or MA05_RS05050 or MA05_RS05165 or MA05_RS05030 or MA05_RS13410 or MA05_RS07975 or MA05_RS09910 or MA05_RS12190 or MA05_RS05185 or MA05_RS05315

86. 3-hydroxyacyl-CoA dehydrogenase (3-oxodecanoyl-CoA), EC 1.1.1.35
   3-Oxodecanoyl-CoA + H+ + NADH <-> (S)-3-Hydroxydecanoyl-CoA + NAD+  (cytosol)
   Genes: (MA05_RS08765 or MA05_RS12190 or MA05_RS09120 or MA05_RS05165 or MA05_RS05030) and unknown gene

87. 3-hydroxyacyl-CoA dehydratase (3-hydroxydecanoyl-CoA), EC 4.2.1.17
   (S)-3-Hydroxydecanoyl-CoA <-> trans-Dec-2-enoyl-CoA + H2O  (cytosol)
   Genes: MA05_RS05030 or MA05_RS13410 or MA05_RS05315 or MA05_RS05185 or MA05_RS09910 or MA05_RS12190 or MA05_RS07975 or MA05_RS05050 or MA05_RS05165 or MA05_RS11750

88. 3-hydroxyacyl-CoA dehydrogenase (3-oxododecanoyl-CoA), EC 1.1.1.35
   3-Oxododecanoyl-CoA + H+ + NADH <-> (S)-3-Hydroxydodecanoyl-CoA + NAD+  (cytosol)
   Genes: unknown gene and (MA05_RS05165 or MA05_RS09120 or MA05_RS05030 or MA05_RS08765 or MA05_RS12190)

89. 3-hydroxyacyl-CoA dehydratase (3-hydroxydodecanoyl-CoA), EC 4.2.1.17
   (S)-3-Hydroxydodecanoyl-CoA <-> trans-Dodec-2-enoyl-CoA + H2O  (cytosol)
   Genes: MA05_RS07975 or MA05_RS05315 or MA05_RS05185 or MA05_RS12190 or MA05_RS09910 or MA05_RS13410 or MA05_RS05030 or MA05_RS05165 or MA05_RS05050 or MA05_RS11750

90. 3-hydroxyacyl-CoA dehydrogenase (3-oxotetradecanoyl-CoA), EC 1.1.1.35
   3-Oxotetradecanoyl-CoA + H+ + NADH <-> (S)-3-Hydroxytetradecanoyl-CoA + NAD+  (cytosol)
   Genes: unknown gene and (MA05_RS05030 or MA05_RS05165 or MA05_RS09120 or MA05_RS12190 or MA05_RS08765)

91. 3-hydroxyacyl-CoA dehydratase (3-hydroxytetradecanoyl-CoA), EC 4.2.1.17
   (S)-3-Hydroxytetradecanoyl-CoA <-> H2O + trans-Tetradec-2-enoyl-CoA  (cytosol)
   Genes: MA05_RS05185 or MA05_RS05315 or MA05_RS09910 or MA05_RS12190 or MA05_RS07975 or MA05_RS05030 or MA05_RS13410 or MA05_RS05050 or MA05_RS05165 or MA05_RS11750

92. 3-hydroxyacyl-CoA dehydrogenase (3-oxohexadecanoyl-CoA), EC 1.1.1.35
   3-oxopalmitoyl-CoA(4-) + H+ + NADH <-> (S)-3-Hydroxyhexadecanoyl-CoA + NAD+  (cytosol)
   Genes: (MA05_RS05165 or MA05_RS09120 or MA05_RS05030 or MA05_RS08765 or MA05_RS12190) and unknown gene

93. 3-hydroxyacyl-CoA dehydratase (3-hydroxyhexadecanoyl-CoA), EC 4.2.1.17
   (S)-3-Hydroxyhexadecanoyl-CoA <-> H2O + trans-Hexadec-2-enoyl-CoA  (cytosol)
   Genes: MA05_RS05030 or MA05_RS13410 or MA05_RS05185 or MA05_RS05315 or MA05_RS09910 or MA05_RS12190 or MA05_RS07975 or MA05_RS05050 or MA05_RS05165 or MA05_RS11750

94. 3-hydroxyadipyl-CoA dehydrogenase (NADH), EC 1.1.1.35
   (3S)-3-Hydroxyadipyl-CoA + NAD+ -> H+ + NADH + 3-Oxoadipyl-CoA  (cytosol)
   Genes: unknown gene and (MA05_RS08765 or MA05_RS12190 or MA05_RS09120 or MA05_RS05165 or MA05_RS05030)

95. beta-ketoacyl-ACP synthase, EC 2.3.1.41
   Acetyl-ACP + H+ + Malonyl-[acyl-carrier protein] -> acyl carrier protein + Acetoacetyl-ACP + CO2  (cytosol)
   Genes: ((MA05_RS04070 or MA05_RS15130) and MA05_RS15110) or MA05_RS04460

96. 3-oxoacyl-[acyl-carrier-protein] reductase (n-C4:0), EC 1.1.1.100
   Acetoacetyl-ACP + H+ + NADPH <-> (3R)-3-Hydroxyacyl-[acyl-carrier protein] + NADP+  (cytosol)
   Genes: MA05_RS09260 or MA05_RS15750 or MA05_RS10465 or MA05_RS15120 or MA05_RS01195 or MA05_RS00180

97. 3-hydroxyacyl-[acyl-carrier-protein] dehydratase (n-C4:0), EC 4.2.1.59
   (3R)-3-Hydroxyacyl-[acyl-carrier protein] -> But-2-enoyl-[acyl-carrier protein] + H2O  (cytosol)

98. enoyl-[acyl-carrier-protein] reductase (NADH) (n-C4:0), EC 1.3.1.9
   But-2-enoyl-[acyl-carrier protein] + H+ + NADH -> Butyryl-ACP (n-C4:0ACP) + NAD+  (cytosol)
   Genes: MA05_RS03600 or MA05_RS11840

99. 3-oxoacyl-[acyl-carrier-protein] synthase (n-C6:0), EC 2.3.1.41
   Butyryl-ACP (n-C4:0ACP) + H+ + Malonyl-[acyl-carrier protein] -> 3-Oxohexanoyl-[acyl-carrier protein] + acyl carrier protein + CO2  (cytosol)
   Genes: ((MA05_RS04070 or MA05_RS15130) and MA05_RS15110) or MA05_RS04460

100. 3-oxoacyl-[acyl-carrier-protein] reductase (n-C6:0), EC 1.1.1.100
   3-Oxohexanoyl-[acyl-carrier protein] + H+ + NADPH <-> (R)-3-Hydroxyhexanoyl-[acyl-carrier protein] + NADP+  (cytosol)
   Genes: MA05_RS01195 or MA05_RS00180 or MA05_RS09260 or MA05_RS10465 or MA05_RS15750 or MA05_RS15120

101. 3-hydroxyacyl-[acyl-carrier-protein] dehydratase (n-C6:0), EC 4.2.1.59
   (R)-3-Hydroxyhexanoyl-[acyl-carrier protein] -> H2O + trans-Hex-2-enoyl-[acyl-carrier protein]  (cytosol)

102. enoyl-[acyl-carrier-protein] reductase (NADH) (n-C6:0), EC 1.3.1.9
   H+ + NADH + trans-Hex-2-enoyl-[acyl-carrier protein] -> Hexanoyl-ACP (n-C6:0ACP) + NAD+  (cytosol)
   Genes: MA05_RS11840 or MA05_RS03600

103. 3-oxoacyl-[acyl-carrier-protein] synthase (n-C8:0), EC 2.3.1.41
   H+ + Hexanoyl-ACP (n-C6:0ACP) + Malonyl-[acyl-carrier protein] -> 3-Oxooctanoyl-[acyl-carrier protein] + acyl carrier protein + CO2  (cytosol)
   Genes: ((MA05_RS15130 or MA05_RS04070) and MA05_RS15110) or MA05_RS04460

104. 3-oxoacyl-[acyl-carrier-protein] reductase (n-C8:0), EC 1.1.1.100
   3-Oxooctanoyl-[acyl-carrier protein] + H+ + NADPH <-> (R)-3-Hydroxyoctanoyl-[acyl-carrier protein] + NADP+  (cytosol)
   Genes: MA05_RS01195 or MA05_RS00180 or MA05_RS09260 or MA05_RS15750 or MA05_RS15120 or MA05_RS10465

105. 3-hydroxyacyl-[acyl-carrier-protein] dehydratase (n-C8:0), EC 4.2.1.59
   (R)-3-Hydroxyoctanoyl-[acyl-carrier protein] -> H2O + trans-Oct-2-enoyl-[acyl-carrier protein]  (cytosol)

106. enoyl-[acyl-carrier-protein] reductase (NADH) (n-C8:0), EC 1.3.1.9
   H+ + NADH + trans-Oct-2-enoyl-[acyl-carrier protein] -> NAD+ + Octanoyl-ACP (n-C8:0ACP)  (cytosol)
   Genes: MA05_RS11840 or MA05_RS03600

107. 3-oxoacyl-[acyl-carrier-protein] synthase (n-C10:0), EC 2.3.1.41
   H+ + Malonyl-[acyl-carrier protein] + Octanoyl-ACP (n-C8:0ACP) -> 3-Oxodecanoyl-[acyl-carrier protein] + acyl carrier protein + CO2  (cytosol)
   Genes: (MA05_RS15110 and (MA05_RS04070 or MA05_RS15130)) or MA05_RS04460

108. 3-oxoacyl-[acyl-carrier-protein] reductase (n-C10:0), EC 1.1.1.100
   3-Oxodecanoyl-[acyl-carrier protein] + H+ + NADPH <-> (R)-3-Hydroxydecanoyl-[acyl-carrier protein] + NADP+  (cytosol)
   Genes: MA05_RS09260 or MA05_RS15750 or MA05_RS15120 or MA05_RS10465 or MA05_RS01195 or MA05_RS00180

109. 3-hydroxyacyl-[acyl-carrier-protein] dehydratase (n-C10:0), EC 4.2.1.59
   (R)-3-Hydroxydecanoyl-[acyl-carrier protein] -> H2O + trans-Dec-2-enoyl-[acyl-carrier protein]  (cytosol)

110. enoyl-[acyl-carrier-protein] reductase (NADH) (n-C10:0), EC 1.3.1.9
   H+ + NADH + trans-Dec-2-enoyl-[acyl-carrier protein] -> Decanoyl-ACP (n-C10:0ACP) + NAD+  (cytosol)
   Genes: MA05_RS03600 or MA05_RS11840

111. 3-oxoacyl-[acyl-carrier-protein] synthase (n-C12:0), EC 2.3.1.41
   Decanoyl-ACP (n-C10:0ACP) + H+ + Malonyl-[acyl-carrier protein] -> 3-Oxododecanoyl-[acyl-carrier protein] + acyl carrier protein + CO2  (cytosol)
   Genes: (MA05_RS15110 and (MA05_RS15130 or MA05_RS04070)) or MA05_RS04460

112. 3-oxoacyl-[acyl-carrier-protein] reductase (n-C12:0), EC 1.1.1.100
   3-Oxododecanoyl-[acyl-carrier protein] + H+ + NADPH <-> (R)-3-Hydroxydodecanoyl-[acyl-carrier protein] + NADP+  (cytosol)
   Genes: MA05_RS09260 or MA05_RS15750 or MA05_RS10465 or MA05_RS15120 or MA05_RS01195 or MA05_RS00180

113. 3-hydroxyacyl-[acyl-carrier-protein] dehydratase (n-C12:0), EC 4.2.1.59
   (R)-3-Hydroxydodecanoyl-[acyl-carrier protein] -> H2O + trans-Dodec-2-enoyl-[acyl-carrier protein]  (cytosol)

114. enoyl-[acyl-carrier-protein] reductase (NADH) (n-C12:0), EC 1.3.1.9
   H+ + NADH + trans-Dodec-2-enoyl-[acyl-carrier protein] -> Dodecanoyl-ACP (n-C12:0ACP) + NAD+  (cytosol)
   Genes: MA05_RS03600 or MA05_RS11840

115. 3-oxoacyl-[acyl-carrier-protein] synthase (n-C14:0), EC 2.3.1.41
   Dodecanoyl-ACP (n-C12:0ACP) + H+ + Malonyl-[acyl-carrier protein] -> 3-Oxotetradecanoyl-[acyl-carrier protein] + acyl carrier protein + CO2  (cytosol)
   Genes: (MA05_RS15110 and (MA05_RS15130 or MA05_RS04070)) or MA05_RS04460

116. 3-oxoacyl-[acyl-carrier-protein] reductase (n-C14:0), EC 1.1.1.100
   3-Oxotetradecanoyl-[acyl-carrier protein] + H+ + NADPH <-> (R)-3-Hydroxytetradecanoyl-[acyl-carrier protein] + NADP+  (cytosol)
   Genes: MA05_RS00180 or MA05_RS01195 or MA05_RS15750 or MA05_RS10465 or MA05_RS15120 or MA05_RS09260

117. 3-hydroxyacyl-[acyl-carrier-protein] dehydratase (n-C14:0), EC 4.2.1.59
   (R)-3-Hydroxytetradecanoyl-[acyl-carrier protein] -> H2O + trans-Tetradec-2-enoyl-[acyl-carrier protein]  (cytosol)

118. enoyl-[acyl-carrier-protein] reductase (NADH) (n-C14:0), EC 1.3.1.9
   H+ + NADH + trans-Tetradec-2-enoyl-[acyl-carrier protein] -> Myristoyl-ACP (n-C14:0ACP) + NAD+  (cytosol)
   Genes: MA05_RS03600 or MA05_RS11840

119. 3-oxoacyl-[acyl-carrier-protein] synthase (n-C16:0), EC 2.3.1.41
   H+ + Malonyl-[acyl-carrier protein] + Myristoyl-ACP (n-C14:0ACP) -> 3-Oxohexadecanoyl-[acyl-carrier protein] + acyl carrier protein + CO2  (cytosol)
   Genes: ((MA05_RS15130 or MA05_RS04070) and MA05_RS15110) or MA05_RS04460

120. 3-oxoacyl-[acyl-carrier-protein] reductase (n-C16:0), EC 1.1.1.100
   3-Oxohexadecanoyl-[acyl-carrier protein] + H+ + NADPH <-> R-3-hydroxypalmitoyl-[acyl-carrier protein] + NADP+  (cytosol)
   Genes: MA05_RS09260 or MA05_RS15750 or MA05_RS15120 or MA05_RS10465 or MA05_RS01195 or MA05_RS00180

121. 3-hydroxyacyl-[acyl-carrier-protein] dehydratase (n-C16:0), EC 4.2.1.59
   R-3-hydroxypalmitoyl-[acyl-carrier protein] -> H2O + trans-Hexadec-2-enoyl-[acyl-carrier protein]  (cytosol)

122. enoyl-[acyl-carrier-protein] reductase (NADH) (n-C16:0), EC 1.3.1.9
   H+ + NADH + trans-Hexadec-2-enoyl-[acyl-carrier protein] -> NAD+ + Palmitoyl-ACP (n-C16:0ACP)  (cytosol)
   Genes: MA05_RS03600 or MA05_RS11840

123. 3-oxoacyl-[acyl-carrier-protein] synthase (n-C18:0), EC 2.3.1.41
   H+ + Malonyl-[acyl-carrier protein] + Palmitoyl-ACP (n-C16:0ACP) -> 3-Oxooctadecanoyl-[acyl-carrier protein] + acyl carrier protein + CO2  (cytosol)
   Genes: MA05_RS15110 and (MA05_RS04070 or MA05_RS15130)

124. 3-oxoacyl-[acyl-carrier-protein] reductase (n-C18:0), EC 1.1.1.100
   3-Oxooctadecanoyl-[acyl-carrier protein] + H+ + NADPH <-> (R)-3-Hydroxyoctadecanoyl-[acyl-carrier protein] + NADP+  (cytosol)
   Genes: MA05_RS01195 or MA05_RS00180 or MA05_RS09260 or MA05_RS10465 or MA05_RS15750 or MA05_RS15120

125. 3-hydroxyacyl-[acyl-carrier-protein] dehydratase (n-C18:0), EC 4.2.1.59
   (R)-3-Hydroxyoctadecanoyl-[acyl-carrier protein] -> H2O + trans-octadec-2-enoyl-[acyl-carrier protein]  (cytosol)

126. enoyl-[acyl-carrier-protein] reductase (NADH) (n-C18:0), EC 1.3.1.9
   H+ + NADH + trans-octadec-2-enoyl-[acyl-carrier protein] -> NAD+ + Octadecanoyl-ACP (n-C18:0ACP)  (cytosol)
   Genes: MA05_RS03600 or MA05_RS11840

Genes: MA05_RS09260, MA05_RS15750, MA05_RS15120, MA05_RS10465, MA05_RS01195, MA05_RS00180, MA05_RS15110, MA05_RS04070, MA05_RS15130, MA05_RS04460, MA05_RS03600, MA05_RS11840, MA05_RS05030, MA05_RS13410, MA05_RS12190, MA05_RS09910, MA05_RS05315, MA05_RS05185, MA05_RS07975, MA05_RS11750, MA05_RS05050, MA05_RS05165, MA05_RS11935, MA05_RS00165, MA05_RS02220, MA05_RS17465, MA05_RS03510, MA05_RS04430, MA05_RS08765, MA05_RS09120

Subsystem: Fatty acid synthesis